Cardiolipin Biosynthesis CL(18:3(9Z,12Z,15Z)/18:3(9Z,12Z,15Z)/22:1(13Z)/22:1(13Z)) (SMP0082127, PW083143)

Organism: Arabidopsis thaliana
Category: Metabolite Pathway / Metabolic

Description
Cardiolipin (CL) is an important component of the inner mitochondrial membrane, and it is essential for the optimal function of numerous enzymes that are involved in mitochondrial energy metabolism (Wikipedia). Cardiolipin biosynthesis occurs mainly in the mitochondria. All membrane-localized enzymes are coloured dark green in the image. First, dihydroxyacetone phosphate (or glycerone phosphate) from glycolysis is used by the chloroplastic enzyme glycerol-3-phosphate dehydrogenase [NAD(+)] to synthesize sn-glycerol 3-phosphate. Second, the mitochondrial enzyme glycerol-3-phosphate acyltransferase esterifies an acyl-group to the sn-1 position of sn-glycerol 3-phosphate to form 1-acyl-sn-glycerol 3-phosphate (lysophosphatidic acid or LPA). Third, the enzyme 1-acyl-sn-glycerol-3-phosphate acyltransferase converts LPA into phosphatidic acid (PA or 1,2-diacyl-sn-glycerol 3-phosphate) by esterifying an acyl-group to the sn-2 position of the glycerol backbone. PA is then transferred to the inner mitochondrial membrane to continue cardiolipin synthesis. Fourth, magnesium-dependent phosphatidate cytidylyltransferase catalyzes the conversion of PA into CDP-diacylglycerol. Fifth, CDP-diacylglycerol--glycerol-3-phosphate 3-phosphatidyltransferase synthesizes phosphatidylglycerophosphate (PGP). Sixth, phosphatidylglycerophosphatase and protein-tyrosine phosphatase dephosphorylates PGP to form phosphatidylglycerol (PG). Last, cardiolipin synthase catalyzes the synthesis of cardiolipin by transferring a phosphatidyl group from a second CDP-diacylglycerol to PG. It requires a divalent metal cation cofactor.

Proteins
Cardiolipin synthase (CMP-forming), mitochondrial (CLS, Q93YW7); Phosphatidate cytidylyltransferase 1 (CDS1, O04928); 1-acyl-sn-glycerol-3-phosphate acyltransferase 3 (LPAT3, Q9SYC8); Putative dual specificity protein phosphatase DSP8 (AT2G35680, Q9ZQP1); glycerol-3-phosphate acyltransferase 1 (GPAT1, Q9SHJ5); CDP-diacylglycerol--glycerol-3-phosphate 3-phosphatidyltransferase 1, chloroplastic (PGP1, O80952); Glycerol-3-phosphate dehydrogenase [NAD(+)] 1, chloroplastic (DHAPRD, Q9SCX9)

Metabolites
CDP-DG(18:3(9Z,12Z,15Z)/18:3(9Z,12Z,15Z)); CDP-DG(22:1(13Z)/22:1(13Z)); CL(18:3(9Z,12Z,15Z)/18:3(9Z,12Z,15Z)/22:1(13Z)/22:1(13Z)); Coenzyme A; Cytidine monophosphate; Cytidine triphosphate; Dihydroxyacetone phosphate; Glycerol 3-phosphate; Hydrogen Ion; LPA(18:3(9Z,12Z,15Z)/0:0); NAD; NADH; PA(18:3(9Z,12Z,15Z)/18:3(9Z,12Z,15Z)); PG(18:3(9Z,12Z,15Z)/18:3(9Z,12Z,15Z)); PGP(18:3(9Z,12Z,15Z)/18:3(9Z,12Z,15Z)); Phosphate; Pyrophosphate; Water; alpha-Linolenoyl-CoA

Reactions and transport
1. NADH + Dihydroxyacetone phosphate + Hydrogen Ion => NAD + Glycerol 3-phosphate; catalyst: Glycerol-3-phosphate dehydrogenase [NAD(+)], chloroplastic (DHAPRD)
2. alpha-Linolenoyl-CoA + Glycerol 3-phosphate => Coenzyme A + LPA(18:3(9Z,12Z,15Z)/0:0); catalyst: glycerol-3-phosphate acyltransferase 1 (GPAT1)
3. alpha-Linolenoyl-CoA + LPA(18:3(9Z,12Z,15Z)/0:0) => Coenzyme A + PA(18:3(9Z,12Z,15Z)/18:3(9Z,12Z,15Z)); catalyst: 1-acyl-sn-glycerol-3-phosphate acyltransferase 3 (LPAT3)
4. Transport: PA(18:3(9Z,12Z,15Z)/18:3(9Z,12Z,15Z)) [Mitochondrial Outer Membrane] => PA(18:3(9Z,12Z,15Z)/18:3(9Z,12Z,15Z)) [Mitochondrial Inner Membrane]
5. Cytidine triphosphate + PA(18:3(9Z,12Z,15Z)/18:3(9Z,12Z,15Z)) => CDP-DG(18:3(9Z,12Z,15Z)/18:3(9Z,12Z,15Z)) + Pyrophosphate; catalyst: Phosphatidate cytidylyltransferase 1 (CDS1); EC 2.7.7.41
6. CDP-DG(18:3(9Z,12Z,15Z)/18:3(9Z,12Z,15Z)) + Glycerol 3-phosphate => Cytidine monophosphate + PGP(18:3(9Z,12Z,15Z)/18:3(9Z,12Z,15Z)); catalyst: CDP-diacylglycerol--glycerol-3-phosphate 3-phosphatidyltransferase 1, chloroplastic (PGP1); EC 2.7.8.5
7. Water + PGP(18:3(9Z,12Z,15Z)/18:3(9Z,12Z,15Z)) => PG(18:3(9Z,12Z,15Z)/18:3(9Z,12Z,15Z)) + Phosphate; catalyst: Putative dual specificity protein phosphatase DSP8 (AT2G35680)
8. CDP-DG(22:1(13Z)/22:1(13Z)) + PG(18:3(9Z,12Z,15Z)/18:3(9Z,12Z,15Z)) => Cytidine monophosphate + CL(18:3(9Z,12Z,15Z)/18:3(9Z,12Z,15Z)/22:1(13Z)/22:1(13Z)); catalyst: Cardiolipin synthase (CMP-forming), mitochondrial (CLS)

Linked pathways
Glycolysis via Dihydroxyacetone phosphate

References
PMID 22409430, PMID 22303259, PMID 9628582, PMID 27862469, PMID 14593172, PMID 12897259, PMID 11130712, PMID 14993207, PMID 9085581, PMID 12068104, PMID 10617197